# Cardiolipin Biosynthesis CL(i-14:0/18:0/20:0/23:0) (SMP0240235, PW241985)

Organism: Homo sapiens
Category: Metabolite Pathway / Metabolic

## Reactions among these elements
1. Dihydroxyacetone phosphate + NADH => Glycerol 3-phosphate + NAD; catalyst: Glycerol-3-phosphate dehydrogenase [NAD(+)], cytoplasmic (GPD1)
2. Isotetradecanoyl-CoA + Glycerol 3-phosphate => Coenzyme A + LysoPA(i-14:0/0:0); catalyst: Glycerol-3-phosphate acyltransferase (GPAM)

## Proteins
Glycerol-3-phosphate dehydrogenase [NAD(+)], cytoplasmic (GPD1, P21695); 1-Acyl-sn-glycerol-3-phosphate acyltransferase epsilon (AGPAT5, Q9NUQ2); Phosphatidate cytidylyltransferase 2 (CDS2, O95674); CDP-diacylglycerol--glycerol-3-phosphate 3-phosphatidyltransferase, mitochondrial (PGS1, Q32NB8); Phosphatidylglycerophosphatase and protein-tyrosine phosphatase 1 (PTPMT1, Q8WUK0); Cardiolipin synthase (CRLS1, Q9UJA2); Glycerol-3-phosphate acyltransferase

## Genes in the diagram
GPAM

## Metabolites
Coenzyme A; Cytidine monophosphate; Cytidine triphosphate; Dihydroxyacetone phosphate; Glycerol 3-phosphate; Hydrogen Ion; Isotetradecanoyl-CoA; LysoPA(i-14:0/0:0); NAD; NADH; PG(16:0/16:0); Phosphate; Pyrophosphate; Stearoyl-CoA; Water

## Summary
Cardiolipin (CL) is an important component of the inner mitochondrial membrane where it constitutes about 20% of the total lipid composition. It is essential for the optimal function of numerous enzymes that are involved in mitochondrial energy metabolism (Wikipedia). Cardiolipin biosynthesis occurs mainly in the mitochondria, but there also exists an alternative synthesis route for CDP-diacylglycerol that takes place in the endoplasmic reticulum. This second route may supplement this pathway. All membrane-localized enzymes are coloured dark green in the image. First, dihydroxyacetone phosphate (or glycerone phosphate) from glycolysis is used by the cytosolic enzyme glycerol-3-phosphate dehydrogenase [NAD(+)] to synthesize sn-glycerol 3-phosphate. Second, the mitochondrial outer membrane enzyme glycerol-3-phosphate acyltransferase esterifies an acyl-group to the sn-1 position of sn-glycerol 3-phosphate to form 1-acyl-sn-glycerol 3-phosphate (lysophosphatidic acid or LPA). Third, the enzyme 1-acyl-sn-glycerol-3-phosphate acyltransferase converts LPA into phosphatidic acid (PA or 1,2-diacyl-sn-glycerol 3-phosphate) by esterifying an acyl-group to the sn-2 position of the glycerol backbone. PA is then transferred to the inner mitochondrial membrane to continue cardiolipin synthesis. Fourth, magnesium-dependent phosphatidate cytidylyltransferase catalyzes the conversion of PA into CDP-diacylglycerol. Fifth, CDP-diacylglycerol--glycerol-3-phosphate 3-phosphatidyltransferase synthesizes phosphatidylglycerophosphate (PGP). Sixth, phosphatidylglycerophosphatase and protein-tyrosine phosphatase dephosphorylates PGP to form phosphatidylglycerol (PG). Last, cardiolipin synthase catalyzes the synthesis of cardiolipin by transferring a phosphatidyl group from a second CDP-diacylglycerol to PG. It requires a divalent metal cation cofactor.

## References
PMID 16678169, PMID 21173190, PMID 22409430, PMID 18238778, PMID 16460752, PMID 24549054, PMID 7772607, PMID 14702039, PMID 17974005